Galactose metabolism in an organism or community that the file does not name
Subsystem of Escherichia_27 (cgj-tang/MAMBO_MCMC_run), a genome-scale metabolic model of an organism or community that the file does not name. It holds 13 reactions and 14 genes.
The model file names no subsystems; reactions are grouped by the subsystem or pathway that their identifiers have in BiGG, VMH, KEGG or MetaCyc, so a group may be only a fragment of its pathway.

1. Galactitol-1-phosphate:NAD oxidoreductase, EC 1.1.1.-, 1.1.1.251
   NAD + Galactitol 1-phosphate <=> NADH + H+ + D-Tagatose 6-phosphate  (cytosol_0)
   Genes: kb|g.3210.peg.2816

2. ATP:D-tagatose-6-phosphate 1-phosphotransferase, EC 2.7.1.11, 2.7.1.144, 2.7.1.56
   ATP + D-Tagatose 6-phosphate <=> ADP + D-Tagatose 1,6-biphosphate  (cytosol_0)
   Genes: (kb|g.3210.peg.3081) or (unknown gene and (kb|g.3210.peg.1600))

3. D-Tagatose 1,6-bisphosphate triosephosphate lyase, EC 4.1.2.40
   D-Tagatose 1,6-biphosphate <=> Glycerone-phosphate + Glyceraldehyde3-phosphate  (cytosol_0)
   Genes: kb|g.3210.peg.2822

4. 2-Dehydro-3-deoxy-D-galactonate-6-phosphate, EC 4.1.2.21, 4.1.2.55
   2-Dehydro-3-deoxy-D-galactonate 6-phosphate <=> Pyruvate + Glyceraldehyde3-phosphate  (cytosol_0)
   Genes: (kb|g.3210.peg.3348) or (kb|g.3210.peg.1290)

5. D-Galactonate hydro-lyase, EC 4.2.1.6
   D-Galactonate => H2O + 2-Dehydro-3-deoxy-D-galactonate  (cytosol_0)
   Genes: kb|g.3210.peg.3479

6. ATP:2-dehydro-3-deoxy-galactonokinase, EC 2.7.1.178, 2.7.1.58
   ATP + 2-Dehydro-3-deoxy-D-galactonate <=> ADP + 2-Dehydro-3-deoxy-D-galactonate 6-phosphate  (cytosol_0)
   Genes: (kb|g.3210.peg.3452) or (kb|g.3210.peg.1375)

7. UDPglucose 4-epimerase, EC 5.1.3.2
   UDP-glucose <=> UDP-galactose  (cytosol_0)
   Genes: (kb|g.3210.peg.3536) or (kb|g.3210.peg.734)

8. UTP:alpha-D-hexose-1-phosphate uridylyltransferase, EC 2.7.7.10
   UTP + D-Galactose 1-phosphate <=> PPi + UDP-galactose  (cytosol_0)
   Genes: kb|g.3210.peg.578

9. rxn03838, EC 3.2.1.22
   H2O + Manninotriose => Galactose + Melibiose  (cytosol_0)
   Genes: kb|g.3210.peg.1911

10. ATP:D-galactose 1-phosphotransferase, EC 2.7.1.6
   ATP + Galactose <=> ADP + D-Galactose 1-phosphate  (cytosol_0)
   Genes: kb|g.3210.peg.823

11. alpha-D-Glucoside glucohydrolase, EC 3.2.1.22
   H2O + Melibiose <=> D-Glucose + Galactose  (cytosol_0)
   Genes: kb|g.3210.peg.1911

12. a-galactosidase (stachyose), EC 3.2.1.22
   H2O + Stachyose => Galactose + Melitose  (cytosol_0)
   Genes: kb|g.3210.peg.1911

13. Raffinose galactohydrolase, EC 3.2.1.22
   H2O + Melitose => Sucrose + Galactose  (cytosol_0)
   Genes: kb|g.3210.peg.1911

Genes: kb|g.3210.peg.3348, kb|g.3210.peg.1290, kb|g.3210.peg.2816, kb|g.3210.peg.578, kb|g.3210.peg.823, kb|g.3210.peg.3479, kb|g.3210.peg.3081, kb|g.3210.peg.1600, kb|g.3210.peg.1911, kb|g.3210.peg.3452, kb|g.3210.peg.1375, kb|g.3210.peg.3536, kb|g.3210.peg.734, kb|g.3210.peg.2822